MJR8396C (wtscott31/megasphaera-mjr8396c-gem): PWY-8328
Organism: an organism or community that the file does not name
3 reactions.

1. Acetate:CoA ligase (AMP-forming) (rxn00175_c0), EC 6.2.1.1
   ATP + CoA + Acetate → PPi + H+ + AMP + Acetyl-CoA  (cytosol)

2. ATP:acetate adenylyltransferase (rxn00226_c0), EC 6.2.1.1
   ATP + Acetate → PPi + Acetyl adenylate  (cytosol)

3. acetyl adenylate:CoA acetyltransferase (rxn00176_c0), EC 6.2.1.1
   CoA + Acetyl adenylate → H+ + AMP + Acetyl-CoA  (cytosol)